Fructose and mannose metabolism in an organism or community that the file does not name
Subsystem of bin46.fa_assembly.RAST.mdl (vicru93/Community-scale-metabolic-modelling-in-AD), a genome-scale metabolic model of an organism or community that the file does not name. It holds 6 reactions and 11 genes.
The model file names no subsystems; reactions are grouped by the subsystem or pathway that their identifiers have in BiGG, VMH, KEGG or MetaCyc, so a group may be only a fragment of its pathway.

1. GDP-mannose 4,6-hydro-lyase (GDP-4-dehydro-6-deoxy-D-mannose-forming) (rxn00642_c0), EC 4.2.1.47
   GDP-mannose -> H2O + GDP-4-dehydro-D-rhamnose  (cytosol)
   Genes: bin46.fa_assembly.RAST.CDS.850 and bin46.fa_assembly.RAST.CDS.850_mRNA

2. GDP-L-fucose:NADP+ 4-oxidoreductase (3,5-epimerizing) (rxn03962_c0), EC 1.1.1.271
   NADP + GDP-L-fucose <-> NADPH + H+ + GDP-4-dehydro-D-rhamnose  (cytosol)
   Genes: bin46.fa_assembly.RAST.CDS.913 and bin46.fa_assembly.RAST.CDS.913_mRNA

3. Protein-N(pai)-phosphohistidine:sugar N(pai)-phosphotransferase (rxn06578_c0), EC 2.7.1.69
   L-Sorbose + Protein N-pros-phosphohistidine <-> L-Sorbose 1P + Protein histidine  (cytosol)
   Genes: bin46.fa_assembly.RAST.CDS.456

4. rxn02313 (rxn02313_c0), EC 1.1.1.-
   NADPH + H+ + L-Sorbose 1P <-> NADP + Sorbitol 6-phosphate  (cytosol)
   Genes: bin46.fa_assembly.RAST.CDS.698 and bin46.fa_assembly.RAST.CDS.698_mRNA

5. ATP:D-fructose-1-phosphate 6-phosphotransferase (rxn01492_c0), EC 2.7.1.56
   ATP + D-fructose-1-phosphate -> ADP + H+ + D-fructose-1,6-bisphosphate  (cytosol)
   Genes: bin46.fa_assembly.RAST.CDS.696 and bin46.fa_assembly.RAST.CDS.696_mRNA

6. D-Fructose 1-phosphate D-glyceraldehyde-3-phosphate-lyase (rxn01870_c0), EC 4.1.2.13
   D-fructose-1-phosphate <-> Glycerone-phosphate + D-Glyceraldehyde  (cytosol)
   Genes: bin46.fa_assembly.RAST.CDS.751_mRNA and bin46.fa_assembly.RAST.CDS.751

Genes: bin46.fa_assembly.RAST.CDS.850, bin46.fa_assembly.RAST.CDS.850_mRNA, bin46.fa_assembly.RAST.CDS.456, bin46.fa_assembly.RAST.CDS.696, bin46.fa_assembly.RAST.CDS.696_mRNA, bin46.fa_assembly.RAST.CDS.698, bin46.fa_assembly.RAST.CDS.698_mRNA, bin46.fa_assembly.RAST.CDS.751_mRNA, bin46.fa_assembly.RAST.CDS.751, bin46.fa_assembly.RAST.CDS.913, bin46.fa_assembly.RAST.CDS.913_mRNA